One subsystem of AGORA2 Escherichia coli 10 0821, a genome-scale metabolic model of Escherichia coli 10 0821, version 2.01: 27 reactions and 44 genes.

1. arabinose-5-phosphate isomerase, EC 5.3.1.13
   D-ribulose 5-phosphate(2-) ⇌ D-Arabinose 5-phosphate  (cytosol)
   Genes: BD73_RS05700 or BD73_RS07410

2. L-Arabitol:NAD+ 1-oxidoreductase
   L-arabinitol + Nicotinamide adenine dinucleotide ⇌ L-arabinose + proton + Nicotinamide adenine dinucleotide - reduced  (cytosol)
   Genes: WP_001186359.1

3. L-arabinitol:NADP oxidoreductase, EC 1.1.1.21
   L-arabinitol + Nicotinamide adenine dinucleotide phosphate ⇌ L-arabinose + proton + Nicotinamide adenine dinucleotide phosphate - reduced  (cytosol)
   Genes: WP_001186359.1

4. L-arabinose isomerase, EC 5.3.1.4
   L-arabinose ⇌ L-Ribulose  (cytosol)
   Genes: (WP_000151715.1 or BD73_RS22200) or (BD73_RS11105 or BD73_RS13460 or WP_001170658.1 or BD73_RS11280)

5. altronate hydrolase, EC 4.2.1.7
   D-Altronate → 2-Dehydro-3-deoxy-D-gluconate + Water  (cytosol)
   Genes: WP_001199352.1 or BD73_RS06230

6. 2-dehydro-3-deoxygluconokinase, EC 2.7.1.178, 2.7.1.45
   2-Dehydro-3-deoxy-D-gluconate + ATP → 2-Dehydro-3-deoxy-D-gluconate 6-phosphate + ADP + proton  (cytosol)
   Genes: BD73_RS00075

7. 2-deoxy-D-gluconate 3-dehydrogenase
   2-Dehydro-3-deoxy-D-gluconate + Nicotinamide adenine dinucleotide ⇌ 2,5-Diketo-3-deoxy-D-gluconate + proton + Nicotinamide adenine dinucleotide - reduced  (cytosol)
   Genes: BD73_RS07415 or WP_000603526.1

8. 2-deoxy-D-gluconate 3-dehydrogenase
   2-Deoxy-D-gluconate + Nicotinamide adenine dinucleotide ⇌ 3-Dehydro-2-deoxy-D-gluconate + proton + Nicotinamide adenine dinucleotide - reduced  (cytosol)
   Genes: WP_000603526.1 or BD73_RS07415

9. D ribose aldose ketose isomerase
   D-ribose ⇌ D-ribulose  (cytosol)
   Genes: BD73_RS15065

10. L-Galactono-1,4-lactone:oxygen 3-oxidoreductase
   L-Galactono-1,4-lactone + O2 ⇌ L-ascorbate + Hydrogen peroxide + proton  (cytosol)
   Genes: WP_000853959.1

11. D-Galactono-1,4-lactone hydroxyacylhydrolase
   gamma-D-Galactonolactone + Water ⇌ D-Galactonate + proton  (cytosol)
   Genes: WP_000635546.1

12. ATP:D-galacturonate 1-phosphotransferase
   ATP + D-Galacturonate ⇌ ADP + D-Galacturonate 1-phosphate  (cytosol)
   Genes: WP_001295424.1

13. glucuronate isomerase (D-glucuronate), EC 5.3.1.12
   D-glucuronate ⇌ D-Fructuronate  (cytosol)
   Genes: WP_000187445.1 or BD73_RS06225

14. Mannonate oxidoreductase, EC 1.1.1.57
   D-Mannonate + Nicotinamide adenine dinucleotide ⇌ D-Fructuronate + proton + Nicotinamide adenine dinucleotide - reduced  (cytosol)
   Genes: (BD73_RS22920 or BD73_RS13780) or WP_000208194.1

15. glucuronate isomerase (D-galacturonate), EC 5.3.1.12
   D-Galacturonate ⇌ D-Tagaturonate  (cytosol)
   Genes: WP_000187445.1 or BD73_RS06225

16. tagaturonate reductase, EC 1.1.1.58
   D-Altronate + Nicotinamide adenine dinucleotide ⇌ proton + Nicotinamide adenine dinucleotide - reduced + D-Tagaturonate  (cytosol)
   Genes: BD73_RS13900 or WP_000854633.1

17. 3-keto-L-gulonate 6-phosphate decarboxylase, EC 4.1.1.85
   3-keto-L-gulonate-6-phosphate + proton → Carbon dioxide + L-Xylulose 5-phosphate  (cytosol)
   Genes: BD73_RS00965

18. L-ribulose-5-phosphate 3-epimerase, EC 5.1.3.22, 5.-.-.-
   L-Ribulose 5-phosphate ⇌ L-Xylulose 5-phosphate  (cytosol)
   Genes: 1005469.3.4078_38.peg or 1005469.3.5000_37.peg

19. lacaldehyde reductase (R-propane-1,2-diol forming), EC 1.1.1.77
   proton + (R)-lactaldehyde + Nicotinamide adenine dinucleotide - reduced ⇌ (R)-propane-1,2-diol + Nicotinamide adenine dinucleotide  (cytosol)
   Genes: BD73_RS07630 or WP_000013588.1

20. Lacaldehyde reductase (R-propane-1,2-diol forming), NADPH, EC 1.1.1.21
   proton + (R)-lactaldehyde + Nicotinamide adenine dinucleotide phosphate - reduced ⇌ (R)-propane-1,2-diol + Nicotinamide adenine dinucleotide phosphate  (cytosol)
   Genes: WP_001186359.1

21. D-mannonate hydrolyase, EC 4.2.1.8
   D-Mannonate → 2-Dehydro-3-deoxy-D-gluconate + Water  (cytosol)
   Genes: WP_000438581.1 or BD73_RS22925

22. ATP:D-ribulose-5-phosphate 1-phosphotransferase, EC 2.7.1.19
   ATP + D-ribulose 5-phosphate(2-) ⇌ ADP + proton + D-Ribulose 1,5-bisphosphate  (cytosol)
   Genes: WP_001274677.1 or BD73_RS22570

23. L-ribulose-phosphate 4-epimerase, EC 5.1.3.4
   L-Ribulose 5-phosphate ⇌ D-xylulose 5-phosphate(2-)  (cytosol)
   Genes: WP_000888654.1 or BD73_RS22205

24. Rhamnulokinase, EC 2.7.1.5
   ATP + L-xylulose ⇌ ADP + proton + L-Xylulose 1-phosphate  (cytosol)
   Genes: WP_000144081.1 or BD73_RS02590

25. UDP-glucose 4,6-hydro-lyase (UDP-4-dehydro-6-deoxy-D-glucose-forming)
   UDPglucose ⇌ Water + UDP-4-dehydro-6-deoxy-D-glucose  (cytosol)
   Genes: WP_000438581.1 or BD73_RS22925

26. UDPglucoseNAD+ oxidoreductase, EC 1.1.1.22
   Water + 2 Nicotinamide adenine dinucleotide + UDPglucose ⇌ 3 proton + 2 Nicotinamide adenine dinucleotide - reduced + UDP-D-glucuronate  (cytosol)
   Genes: BD73_RS11305 or WP_000704871.1

27. xylose isomerase, EC 5.3.1.5
   aldehydo-D-xylose ⇌ D-xylulose  (cytosol)
   Genes: (BD73_RS00310 or WP_001149589.1) or (WP_000789986.1 or BD73_RS01835)

Subsystem: Pentose and glucuronate interconversions